De Novo Triacylglycerol Biosynthesis TG(20:4(5Z,8Z,11Z,14Z)/20:4(8Z,11Z,14Z,17Z)/22:5(4Z,7Z,10Z,13Z,16Z)) (SMP0076805, PW077821)

Organism: Bos taurus
Category: Metabolic

Summary
A triglyceride (TG, triacylglycerol, TAG, or triacylglyceride) is an ester derived from glycerol and three fatty acids. Triglycerides are the main constituents of body fat in humans and other animals, as well as vegetable fat. They are also present in the blood to enable the bidirectional transference of adipose fat and blood glucose from the liver, and are a major component of human skin oils (Wikipedia). De novo biosynthesis of triglycerides is also known as the phosphatidic acid pathway, and it is mainly associated with the liver and adipose tissue. All membrane-localized enzymes are coloured dark green in the image. First, dihydroxyacetone phosphate (or glycerone phosphate) from glycolysis is used by the cytosolic enzyme glycerol-3-phosphate dehydrogenase [NAD(+)] to synthesize sn-glycerol 3-phosphate. Second, the mitochondrial outer membrane enzyme glycerol-3-phosphate acyltransferase esterifies an acyl-group to the sn-1 position of sn-glycerol 3-phosphate to form 1-acyl-sn-glycerol 3-phosphate (lysophosphatidic acid or LPA). The next three steps are localized to the endoplasmic reticulum membrane. The enzyme 1-acyl-sn-glycerol-3-phosphate acyltransferase converts LPA into phosphatidic acid (1,2-diacyl-sn-glycerol 3-phosphate) by esterifying an acyl-group to the sn-2 position of the glycerol backbone. Next, magnesium-dependent phosphatidate phosphatase catalyzes the conversion of phosphatidic acid into diacylglycerol. Last, the enzyme diacylglycerol O-acyltransferase synthesizes triacylglycerol from diacylglycerol and a fatty acyl-CoA.

Proteins
Glycerol-3-phosphate dehydrogenase [NAD(+)], cytoplasmic (GPD1, Q5EA88); Dihydroxyacetone phosphate acyltransferase (GNPAT, A4IF87); Lipin 1 (LPIN1, E1BPE8); Diacylglycerol O-acyltransferase 1 (DGAT1, Q8MK44); 1-acyl-sn-glycerol-3-phosphate acyltransferase alpha (AGPAT1, Q95JH2)

Metabolites
Arachidonyl-CoA; Coenzyme A; DG(20:4(5Z,8Z,11Z,14Z)/20:4(8Z,11Z,14Z,17Z)/0:0); Dihydroxyacetone phosphate; Eicosatetraenoyl-CoA; Glycerol 3-phosphate; Hydrogen Ion; LPA(20:4(5Z,8Z,11Z,14Z)/0:0); NAD; NADH; Osbondoyl-CoA; PA(20:4(5Z,8Z,11Z,14Z)/20:4(8Z,11Z,14Z,17Z)); Phosphate; TG(20:4(5Z,8Z,11Z,14Z)/20:4(8Z,11Z,14Z,17Z)/22:5(4Z,7Z,10Z,13Z,16Z)); Water

Reactions
1. NADH + Dihydroxyacetone phosphate + Hydrogen Ion => NAD + Glycerol 3-phosphate; catalyst: Glycerol-3-phosphate dehydrogenase [NAD(+)], cytoplasmic (GPD1)
2. Arachidonyl-CoA + Glycerol 3-phosphate => Coenzyme A + LPA(20:4(5Z,8Z,11Z,14Z)/0:0); catalyst: Dihydroxyacetone phosphate acyltransferase (GNPAT)
3. Transport: LPA(20:4(5Z,8Z,11Z,14Z)/0:0) [Mitochondrial Outer Membrane] => LPA(20:4(5Z,8Z,11Z,14Z)/0:0) [Endoplasmic Reticulum Membrane]
4. LPA(20:4(5Z,8Z,11Z,14Z)/0:0) + Eicosatetraenoyl-CoA => Coenzyme A + PA(20:4(5Z,8Z,11Z,14Z)/20:4(8Z,11Z,14Z,17Z)); catalyst: 1-acyl-sn-glycerol-3-phosphate acyltransferase alpha (AGPAT1)
5. Water + PA(20:4(5Z,8Z,11Z,14Z)/20:4(8Z,11Z,14Z,17Z)) => DG(20:4(5Z,8Z,11Z,14Z)/20:4(8Z,11Z,14Z,17Z)/0:0) + Phosphate; catalyst: Lipin 1 (LPIN1)
6. Osbondoyl-CoA + DG(20:4(5Z,8Z,11Z,14Z)/20:4(8Z,11Z,14Z,17Z)/0:0) => Coenzyme A + TG(20:4(5Z,8Z,11Z,14Z)/20:4(8Z,11Z,14Z,17Z)/22:5(4Z,7Z,10Z,13Z,16Z)); catalyst: Diacylglycerol O-acyltransferase 1 (DGAT1)

Linked pathways
Glycolysis via Dihydroxyacetone phosphate